One subsystem of Path2Models BMID000000142271, a genome-scale metabolic model of Bartonella vinsonii subsp. berkhoffii (strain Winnie): 42 reactions and 15 genes.
The model assigns no subsystems; reactions are grouped by the KEGG pathway of their KEGG reaction, so a group may be only a fragment of its pathway. Arrows are two-way because the pipeline did not curate directions.

1. R07765, EC 1.3.1.93
   H(+) + NADH(2-) + (2E)-Octadecenoyl-[acp] ⇌ Octadecanoyl-[acyl-carrier protein] + NAD(+)  (intracellular)
   Genes: BVwin_01150 or BVwin_03290

2. Hexadecanoyl-[acyl-carrier protein]:malonyl-CoA C-acyltransferase(decarboxylating, oxoacyl- and enoyl-reducing), EC 1.3.1.9, 2.3.1.86
   H(+) + NADH(2-) + trans-Hexadec-2-enoyl-[acp] ⇌ NAD(+) + palmitoyl-[acyl-carrier protein]  (intracellular)
   Genes: BVwin_01150 or BVwin_03290

3. R07762, EC 2.3.1.179, 2.3.1.199, 2.3.1.41
   CO(2) + 3-Oxostearoyl-[acp] + holo-[acyl-carrier protein] ⇌ carboxyacetyl-[acyl-carrier protein] + palmitoyl-[acyl-carrier protein]  (intracellular)
   Genes: BVwin_04740 or BVwin_08260 or BVwin_08270 or BVwin_01160

4. Hexadecanoyl-[acyl-carrier protein:malonyl-CoA C-acyltransferase(decarboxylating, oxoacyl- and enoyl-reducing and thioester-hydrolysing), EC 1.3.1.10, 2.3.1.85
   H(+) + trans-Hexadec-2-enoyl-[acp] + NADPH ⇌ NADP(+) + palmitoyl-[acyl-carrier protein]  (intracellular)
   Genes: BVwin_01150 or BVwin_03290

5. R07763, EC 1.1.1.100
   H(+) + 3-Oxostearoyl-[acp] + NADPH ⇌ 3-Hydroxyoctadecanoyl-[acp] + NADP(+)  (intracellular)
   Genes: BVwin_04720

6. R07764, EC 4.2.1.134
   H2O + (2E)-Octadecenoyl-[acp] ⇌ 3-Hydroxyoctadecanoyl-[acp]  (intracellular)
   Genes: BVwin_03820

7. (3R)-3-Hydroxypalmitoyl-[acyl-carrier-protein]:NADP+ oxidoreductase, EC 1.1.1.100, 2.3.1.85, 2.3.1.86
   H(+) + 3-oxopalmitoyl-[acyl-carrier protein] + NADPH ⇌ (3R)-3-Hydroxypalmitoyl-[acyl-carrier protein] + NADP(+)  (intracellular)
   Genes: BVwin_04720

8. (3R)-3-Hydroxypalmitoyl-[acyl-carrier-protein] hydro-lyase, EC 2.3.1.85, 2.3.1.86, 4.2.1.59, 4.2.1.61
   H2O + trans-Hexadec-2-enoyl-[acp] ⇌ (3R)-3-Hydroxypalmitoyl-[acyl-carrier protein]  (intracellular)
   Genes: BVwin_01170 or BVwin_03820

9. (3R)-3-Hydroxytetradecanoyl-[acyl-carrier-protein]:NADP+ oxidoreductase, EC 1.1.1.100, 2.3.1.85, 2.3.1.86
   H(+) + 3-Oxotetradecanoyl-[acp] + NADPH ⇌ (3R)-3-Hydroxytetradecanoyl-[acyl-carrier protein] + NADP(+)  (intracellular)
   Genes: BVwin_04720

10. (3R)-3-Hydroxypalmitoyl-[acyl-carrier-protein] hydro-lyase, EC 2.3.1.85, 2.3.1.86, 4.2.1.59, 4.2.1.61
   H2O + trans-Tetradec-2-enoyl-[acp] ⇌ (3R)-3-Hydroxytetradecanoyl-[acyl-carrier protein]  (intracellular)
   Genes: BVwin_01170 or BVwin_03820

11. (3R)-3-Hydroxydodecanoyl-[acyl-carrier-protein]:NADP+ oxidoreductase, EC 1.1.1.100, 2.3.1.85, 2.3.1.86
   H(+) + 3-Oxododecanoyl-[acp] + NADPH ⇌ (R)-3-Hydroxydodecanoyl-[acp] + NADP(+)  (intracellular)
   Genes: BVwin_04720

12. (3R)-3-Hydroxybutanoyl-[acyl-carrier-protein] hydro-lyase, EC 2.3.1.85, 2.3.1.86, 4.2.1.58, 4.2.1.59, 4.2.1.60, 4.2.1.61
   H2O + trans-Dodec-2-enoyl-[acp] ⇌ (R)-3-Hydroxydodecanoyl-[acp]  (intracellular)
   Genes: BVwin_01170 or BVwin_03820

13. (3R)-3-Hydroxydecanoyl-[acyl-carrier-protein]:NADP+ oxidoreductase, EC 1.1.1.100, 2.3.1.85, 2.3.1.86
   H(+) + 3-Oxodecanoyl-[acp] + NADPH ⇌ (3R)-3-Hydroxydecanoyl-[acyl-carrier protein] + NADP(+)  (intracellular)
   Genes: BVwin_04720

14. (3R)-3-Hydroxybutanoyl-[acyl-carrier-protein] hydro-lyase, EC 2.3.1.85, 2.3.1.86, 4.2.1.58, 4.2.1.59, 4.2.1.60, 4.2.1.61
   H2O + trans-Dec-2-enoyl-[acp] ⇌ (3R)-3-Hydroxydecanoyl-[acyl-carrier protein]  (intracellular)
   Genes: BVwin_01170 or BVwin_03820

15. (3R)-3-Hydroxyoctanoyl-[acyl-carrier-protein]:NADP+ oxidoreductase, EC 1.1.1.100, 2.3.1.85, 2.3.1.86
   H(+) + 3-Oxooctanoyl-[acp] + NADPH ⇌ (3R)-3-Hydroxyoctanoyl-[acyl-carrier protein] + NADP(+)  (intracellular)
   Genes: BVwin_04720

16. (3R)-3-Hydroxybutanoyl-[acyl-carrier-protein] hydro-lyase, EC 2.3.1.85, 2.3.1.86, 4.2.1.58, 4.2.1.59, 4.2.1.61
   H2O + trans-Oct-2-enoyl-[acp] ⇌ (3R)-3-Hydroxyoctanoyl-[acyl-carrier protein]  (intracellular)
   Genes: BVwin_01170 or BVwin_03820

17. (3R)-3-Hydroxyhexanoyl-[acyl-carrier-protein]:NADP+ oxidoreductase, EC 1.1.1.100, 2.3.1.85, 2.3.1.86
   H(+) + 3-Oxohexanoyl-[acp] + NADPH ⇌ (R)-3-Hydroxyhexanoyl-[acp] + NADP(+)  (intracellular)
   Genes: BVwin_04720

18. (3R)-3-Hydroxybutanoyl-[acyl-carrier-protein] hydro-lyase, EC 2.3.1.85, 2.3.1.86, 4.2.1.58, 4.2.1.59
   H2O + trans-Hex-2-enoyl-[acp] ⇌ (R)-3-Hydroxyhexanoyl-[acp]  (intracellular)
   Genes: BVwin_01170 or BVwin_03820

19. (3R)-3-Hydroxybutanoyl-[acyl-carrier protein]:NADP+ oxidoreductase, EC 1.1.1.100, 2.3.1.85, 2.3.1.86
   H(+) + acetoacetyl-[acyl-carrier protein] + NADPH ⇌ NADP(+) + (3R)-3-Hydroxybutanoyl-[acyl-carrier protein]  (intracellular)
   Genes: BVwin_04720

20. (3R)-3-Hydroxybutanoyl-[acyl-carrier-protein] hydro-lyase, EC 4.2.1.58, 4.2.1.59
   H2O + But-2-enoyl-[acyl-carrier protein] ⇌ (3R)-3-Hydroxybutanoyl-[acyl-carrier protein]  (intracellular)
   Genes: BVwin_01170 or BVwin_03820

21. Tetradecanoyl-[acyl-carrier protein]:malonyl-CoA C-acyltransferase(decarboxylating, oxoacyl- and enoyl-reducing and thioester-hydrolysing), EC 1.3.1.10, 2.3.1.85
   H(+) + trans-Tetradec-2-enoyl-[acp] + NADPH ⇌ NADP(+) + myristoyl-[acyl-carrier protein]  (intracellular)
   Genes: BVwin_01150 or BVwin_03290

22. Tetradecanoyl-[acyl-carrier protein]:malonyl-[acyl-carrier-protein] C-acyltransferase (decarboxylating), EC 2.3.1.179, 2.3.1.180, 2.3.1.41, 2.3.1.85, 2.3.1.86
   CO(2) + 3-oxopalmitoyl-[acyl-carrier protein] + holo-[acyl-carrier protein] ⇌ carboxyacetyl-[acyl-carrier protein] + myristoyl-[acyl-carrier protein]  (intracellular)
   Genes: BVwin_04740 or BVwin_08260 or BVwin_08270 or BVwin_01160

23. Acyl-[acyl-carrier-protein]:malonyl-[acyl-carrier-protein] C-acyltransferase (decarboxylating), EC 2.3.1.179, 2.3.1.180, 2.3.1.41, 2.3.1.85, 2.3.1.86
   acetyl-[acyl-carrier protein] + carboxyacetyl-[acyl-carrier protein] ⇌ acetoacetyl-[acyl-carrier protein] + CO(2) + holo-[acyl-carrier protein]  (intracellular)
   Genes: BVwin_08080 or BVwin_01160 or BVwin_04740 or BVwin_08260 or BVwin_08270

24. acetyl-CoA:[acyl-carrier-protein] S-acetyltransferase, EC 2.3.1.179, 2.3.1.180, 2.3.1.38, 2.3.1.41, 2.3.1.85, 2.3.1.86
   CoA + acetyl-[acyl-carrier protein] ⇌ acetyl-CoA(4-) + holo-[acyl-carrier protein]  (intracellular)
   Genes: BVwin_08080

25. dodecanoyl-[acyl-carrier-protein]:malonyl-[acyl-carrier-protein] C-acyltransferase (decarboxylating), EC 2.3.1.179, 2.3.1.180, 2.3.1.41, 2.3.1.85, 2.3.1.86
   CO(2) + 3-Oxotetradecanoyl-[acp] + holo-[acyl-carrier protein] ⇌ carboxyacetyl-[acyl-carrier protein] + a dodecanoyl-[acp]  (intracellular)
   Genes: BVwin_04740 or BVwin_08260 or BVwin_08270 or BVwin_01160

26. Dodecanoyl-[acyl-carrier protein]:malonyl-CoA C-acyltransferase(decarboxylating, oxoacyl- and enoyl-reducing), EC 1.3.1.9, 2.3.1.86
   H(+) + NADH(2-) + trans-Dodec-2-enoyl-[acp] ⇌ a dodecanoyl-[acp] + NAD(+)  (intracellular)
   Genes: BVwin_01150 or BVwin_03290

27. Dodecanoyl-[acyl-carrier protein]: malonyl-CoA C-acyltransferase(decarboxylating, oxoacyl- and enoyl-reducing and thioester-hydrolysing), EC 1.3.1.10, 2.3.1.85
   H(+) + trans-Dodec-2-enoyl-[acp] + NADPH ⇌ NADP(+) + a dodecanoyl-[acp]  (intracellular)
   Genes: BVwin_01150 or BVwin_03290

28. Decanoyl-[acyl-carrier protein]:malonyl-CoA C-acyltransferase(decarboxylating, oxoacyl- and enoyl-reducing and thioester-hydrolysing), EC 1.3.1.10, 2.3.1.85
   H(+) + trans-Dec-2-enoyl-[acp] + NADPH ⇌ decanoyl-[acyl-carrier protein] + NADP(+)  (intracellular)
   Genes: BVwin_01150 or BVwin_03290

29. Decanoyl-[acyl-carrier protein]:malonyl-[acyl-carrier-protein] C-acyltransferase (decarboxylating), EC 2.3.1.179, 2.3.1.180, 2.3.1.41, 2.3.1.85, 2.3.1.86
   CO(2) + 3-Oxododecanoyl-[acp] + holo-[acyl-carrier protein] ⇌ decanoyl-[acyl-carrier protein] + carboxyacetyl-[acyl-carrier protein]  (intracellular)
   Genes: BVwin_04740 or BVwin_08260 or BVwin_08270 or BVwin_01160

30. Decanoyl-[acyl-carrier protein]:malonyl-CoA C-acyltransferase(decarboxylating, oxoacyl- and enoyl-reducing), EC 1.3.1.9, 2.3.1.86
   H(+) + NADH(2-) + trans-Dec-2-enoyl-[acp] ⇌ decanoyl-[acyl-carrier protein] + NAD(+)  (intracellular)
   Genes: BVwin_01150 or BVwin_03290

31. Tetradecanoyl-[acyl-carrier protein]:malonyl-CoA C-acyltransferase(decarboxylating, oxoacyl- and enoyl-reducing), EC 1.3.1.9, 2.3.1.86
   H(+) + NADH(2-) + trans-Tetradec-2-enoyl-[acp] ⇌ myristoyl-[acyl-carrier protein] + NAD(+)  (intracellular)
   Genes: BVwin_01150 or BVwin_03290

32. Octanoyl-[acyl-carrier protein]:malonyl-CoA C-acyltransferase(decarboxylating, oxoacyl- and enoyl-reducing), EC 1.3.1.9, 2.3.1.86
   H(+) + NADH(2-) + trans-Oct-2-enoyl-[acp] ⇌ NAD(+) + octanoyl-[acyl-carrier protein]  (intracellular)
   Genes: BVwin_01150 or BVwin_03290

33. Hexanoyl-[acyl-carrier protein]:malonyl-CoA C-acyltransferase(decarboxylating, oxoacyl- and enoyl-reducing), EC 1.3.1.9, 2.3.1.86
   H(+) + NADH(2-) + trans-Hex-2-enoyl-[acp] ⇌ Hexanoyl-[acp] + NAD(+)  (intracellular)
   Genes: BVwin_01150 or BVwin_03290

34. hexanoyl-[acyl-carrier protein]:malonyl-[acyl-carrier-protein] C-acyltransferase (decarboxylating), EC 2.3.1.179, 2.3.1.180, 2.3.1.41, 2.3.1.85, 2.3.1.86
   CO(2) + 3-Oxooctanoyl-[acp] + holo-[acyl-carrier protein] ⇌ carboxyacetyl-[acyl-carrier protein] + Hexanoyl-[acp]  (intracellular)
   Genes: BVwin_04740 or BVwin_08260 or BVwin_08270 or BVwin_01160

35. Hexanoyl-[acyl-carrier protein]:oxoacyl- and enoyl-reducing and thioester-hydrolysing), EC 1.3.1.10, 2.3.1.85
   H(+) + trans-Hex-2-enoyl-[acp] + NADPH ⇌ Hexanoyl-[acp] + NADP(+)  (intracellular)
   Genes: BVwin_01150 or BVwin_03290

36. Octanoyl-[acyl-carrier protein]:malonyl-CoA C-acyltransferase(decarboxylating, oxoacyl- and enoyl-reducing and thioester-hydrolysing), EC 1.3.1.10, 2.3.1.85
   H(+) + trans-Oct-2-enoyl-[acp] + NADPH ⇌ NADP(+) + octanoyl-[acyl-carrier protein]  (intracellular)
   Genes: BVwin_01150 or BVwin_03290

37. Butyryl-[acyl-carrier protein]:malonyl-CoA C-acyltransferase(decarboxylating, oxoacyl- and enoyl-reducing and thioester-hydrolysing), EC 1.3.1.10
   H(+) + But-2-enoyl-[acyl-carrier protein] + NADPH ⇌ Butyryl-[acp] + NADP(+)  (intracellular)
   Genes: BVwin_01150 or BVwin_03290

38. butyryl-[acyl-carrier protein]:malonyl-[acyl-carrier-protein] C-acyltransferase (decarboxylating), EC 2.3.1.179, 2.3.1.180, 2.3.1.41, 2.3.1.85, 2.3.1.86
   CO(2) + 3-Oxohexanoyl-[acp] + holo-[acyl-carrier protein] ⇌ carboxyacetyl-[acyl-carrier protein] + Butyryl-[acp]  (intracellular)
   Genes: BVwin_04740 or BVwin_08260 or BVwin_08270 or BVwin_01160

39. Butyryl-[acyl-carrier protein]:malonyl-CoA C-acyltransferase(decarboxylating, oxoacyl- and enoyl-reducing), EC 1.3.1.9, 2.3.1.86
   H(+) + NADH(2-) + But-2-enoyl-[acyl-carrier protein] ⇌ Butyryl-[acp] + NAD(+)  (intracellular)
   Genes: BVwin_01150 or BVwin_03290

40. Octanoyl-[acyl-carrier protein]:malonyl-[acyl-carrier-protein] C-acyltransferase (decarboxylating), EC 2.3.1.179, 2.3.1.180, 2.3.1.41, 2.3.1.85, 2.3.1.86
   CO(2) + 3-Oxodecanoyl-[acp] + holo-[acyl-carrier protein] ⇌ carboxyacetyl-[acyl-carrier protein] + octanoyl-[acyl-carrier protein]  (intracellular)
   Genes: BVwin_04740 or BVwin_08260 or BVwin_08270 or BVwin_01160

41. Malonyl-CoA:[acyl-carrier-protein] S-malonyltransferase, EC 2.3.1.0, 2.3.1.39, 2.3.1.85, 2.3.1.86
   CoA + carboxyacetyl-[acyl-carrier protein] ⇌ malonyl-CoA(5-) + holo-[acyl-carrier protein]  (intracellular)
   Genes: BVwin_04710

42. Acetyl-CoA:carbon-dioxide ligase (ADP-forming), EC 6.4.1.2
   H(+) + malonyl-CoA(5-) + ADP + phosphate ⇌ acetyl-CoA(4-) + ATP + bicarbonate  (intracellular)
   Genes: BVwin_00320 or BVwin_06710 or BVwin_06720 or BVwin_14920

Genes: BVwin_01150, BVwin_03290, BVwin_03820, BVwin_04740, BVwin_08260, BVwin_08270, BVwin_01160, BVwin_04720, BVwin_08080, BVwin_01170, BVwin_04710, BVwin_00320, BVwin_06710, BVwin_06720, BVwin_14920

Subsystem: Fatty acid biosynthesis